Phosphatidylethanolamine Biosynthesis PE(22:5(4Z,7Z,10Z,13Z,16Z)/16:0) (SMP0150814, PW152483)

Organism: Bos taurus
Category: Metabolite Pathway / Metabolic
Propagated by homology from SMP0015754

Summary:
Phosphatidylethanolamines (PE) are a class of phospholipids that incorporate a phosphoric acid headgroup into a diacylglycerol backbone. They are the second most abundant phospholipid in eukaryotic cell membranes, and contrary to phosphatidylcholine, it is concentrated with phosphatidylserine in the cell membrane's inner leaflet. In Homo sapiens, there exist two phosphatidylethanolamine biosynthesis pathways. In the visualization, all enzymes that are dark green in colour are membrane-localized. The first pathway synthesizes phosphatidylethanolamine from ethanolamine via the Kennedy pathway. First, the cytosol-localized enzyme choline/ethanolamine kinase catalyzes the conversion of choline into phosphocholine. Second, choline-phosphate cytidylyltransferase, localized to the endoplasmic reticulum membrane, catalyzes the conversion of phosphocholine to CDP-choline. Last, choline/ethanolaminephosphotransferase catalyzes phosphatidylcholine biosynthesis from CDP-choline. It requires either magnesium or manganese ions as cofactors. Phosphatidylethanolamine is also synthesized from phosphatidylserine at the mitochondrial inner membrane by phosphatidylserine decarboxylase. Phosphatidylserine, itself, is synthesized using a base-exchange reaction with phosphatidylcholine. This reaction is catalyzed by phosphatidylserine synthase which is located in the endoplasmic reticulum membrane.

Reactions among these elements:
1. Ethanolamine + Adenosine triphosphate => O-Phosphoethanolamine + Adenosine diphosphate + Hydrogen Ion; catalysed by Choline/ethanolamine kinase
2. Cytidine triphosphate + O-Phosphoethanolamine => Pyrophosphate + CDP-ethanolamine; catalysed by Ethanolamine-phosphate cytidylyltransferase (PCYT2)
3. CDP-ethanolamine + DG(22:5(4Z,7Z,10Z,13Z,16Z)/16:0/0:0) => Cytidine monophosphate + PE(22:5(4Z,7Z,10Z,13Z,16Z)/16:0); catalysed by Choline/ethanolaminephosphotransferase
4. PC(22:5(4Z,7Z,10Z,13Z,16Z)/16:0) + L-Serine => Choline + PS(22:5(4Z,7Z,10Z,13Z,16Z)/16:0); catalysed by Phosphatidylserine synthase
5. PS(22:5(4Z,7Z,10Z,13Z,16Z)/16:0) => PE(22:5(4Z,7Z,10Z,13Z,16Z)/16:0) + Carbon dioxide; catalysed by Phosphatidylserine decarboxylase

Proteins:
Ethanolamine-phosphate cytidylyltransferase (PCYT2, Q5EA75)

Metabolites:
Adenosine diphosphate; Adenosine triphosphate; Carbon dioxide; CDP-ethanolamine; Choline; Cytidine monophosphate; Cytidine triphosphate; DG(22:5(4Z,7Z,10Z,13Z,16Z)/16:0/0:0); Ethanolamine; Hydrogen Ion; L-Serine; O-Phosphoethanolamine; PC(22:5(4Z,7Z,10Z,13Z,16Z)/16:0); PE(22:5(4Z,7Z,10Z,13Z,16Z)/16:0); Phosphatidylcholine; PS(22:5(4Z,7Z,10Z,13Z,16Z)/16:0); Pyrophosphate

References:
PMID 19393038, PMID 16305752, PMID 6859873